Carbon metabolism - Brucella sp. 09RB8471
KEGG pathway brj01200
Organism: Brucella sp. 09RB8471 (Prokaryotes > Bacteria > Alphaproteobacteria > Brucella)
Genes are placed on KEGG's reference pathway by orthology. The organism may not use every step.
Class: Pathway map

Carbon metabolism is the most basic aspect of life. This map presents an overall view of central carbon metabolism, where the number of carbons is shown for each compound denoted by a circle, excluding a cofactor (CoA, CoM, THF, or THMPT) that is replaced by an asterisk. The map contains carbon utilization pathways of glycolysis (map00010), pentose phosphate pathway (map00030), and citrate cycle (map00020), and six known carbon fixation pathways (map00710 and map00720) as well as some pathways of methane metabolism (map00680). The six carbon fixation pathways are: (1) reductive pentose phosphate cycle (Calvin cycle) in plants and cyanobacteria that perform oxygenic photosynthesis, (2) reductive citrate cycle in photosynthetic green sulfur bacteria and some chemolithoautotrophs, (3) 3-hydroxypropionate bi-cycle in photosynthetic green nonsulfur bacteria, two variants of 4-hydroxybutyrate pathways in Crenarchaeota called (4) hydroxypropionate-hydroxybutyrate cycle and (5) dicarboxylate-hydroxybutyrate cycle, and (6) reductive acetyl-CoA pathway in methanogenic bacteria.

[Pentose phosphate pathway (Pentose phosphate cycle) (module M00004, complete in this genome)]
1. beta-D-Glucose 6-phosphate => D-Glucono-1,5-lactone 6-phosphate. beta-D-Glucose 6-phosphate + NADP+ <=> D-Glucono-1,5-lactone 6-phosphate + NADPH + H+ (R02736, EC 1.1.1.363, 1.1.1.49). Catalysed by glucose-6-phosphate 1-dehydrogenase: BKD03_04640. Alternatively: beta-D-Glucose 6-phosphate + NAD+ <=> D-Glucono-1,5-lactone 6-phosphate + NADH + H+ (R10907, EC 1.1.1.363). Catalysed by glucose-6-phosphate 1-dehydrogenase: BKD03_04640.
2. D-Glucono-1,5-lactone 6-phosphate => 6-Phospho-D-gluconate. D-Glucono-1,5-lactone 6-phosphate + H2O <=> 6-Phospho-D-gluconate (R02035, EC 3.1.1.31). Catalysed by 6-phosphogluconolactonase: BKD03_04645.
3. 6-Phospho-D-gluconate => D-Ribulose 5-phosphate. 6-Phospho-D-gluconate + NADP+ <=> D-Ribulose 5-phosphate + CO2 + NADPH + H+ (R01528, EC 1.1.1.44). Catalysed by 6-phosphogluconate dehydrogenase: BKD03_01320. Alternatively: 6-Phospho-D-gluconate + NAD+ <=> D-Ribulose 5-phosphate + CO2 + NADH + H+ (R10221, EC 1.1.1.343). Catalysed by 6-phosphogluconate dehydrogenase: BKD03_01320.
4. D-Ribulose 5-phosphate <=> D-Xylulose 5-phosphate (R01529, EC 5.1.3.1). Catalysed by ribulose-phosphate 3-epimerase: BKD03_06705.
5. From the product of step 3: D-Ribulose 5-phosphate <=> D-Ribose 5-phosphate. D-Ribose 5-phosphate <=> D-Ribulose 5-phosphate (R01056, EC 5.3.1.6). Catalysed by ribose 5-phosphate isomerase A: BKD03_16815.
6. D-Ribose 5-phosphate + D-Xylulose 5-phosphate <=> Sedoheptulose 7-phosphate + D-Glyceraldehyde 3-phosphate. Sedoheptulose 7-phosphate + D-Glyceraldehyde 3-phosphate <=> D-Ribose 5-phosphate + D-Xylulose 5-phosphate (R01641, EC 2.2.1.1). Catalysed by transketolase: BKD03_13195.
7. Sedoheptulose 7-phosphate + D-Glyceraldehyde 3-phosphate <=> D-Erythrose 4-phosphate + D-Fructose 6-phosphate (R08575, EC 2.2.1.2). Catalysed by transaldolase: BKD03_12825.
8. D-Erythrose 4-phosphate + D-Xylulose 5-phosphate <=> D-Fructose 6-phosphate + D-Glyceraldehyde 3-phosphate. D-Fructose 6-phosphate + D-Glyceraldehyde 3-phosphate <=> D-Erythrose 4-phosphate + D-Xylulose 5-phosphate (R01067, EC 2.2.1.1). Catalysed by transketolase: BKD03_13195.
9. D-Fructose 6-phosphate <=> alpha-D-Glucose 6-phosphate. alpha-D-Glucose 6-phosphate <=> D-Fructose 6-phosphate (R13199, EC 5.3.1.9). Catalysed by glucose-6-phosphate isomerase: BKD03_09350.
10. alpha-D-Glucose 6-phosphate <=> beta-D-Glucose 6-phosphate (R02739, EC 5.3.1.9). Catalysed by glucose-6-phosphate isomerase: BKD03_09350.

[Citrate cycle (TCA cycle, Krebs cycle) (module M00009, complete in this genome)]
1. Acetyl-CoA + Oxaloacetate <=> Citrate. Citrate + CoA <=> Acetyl-CoA + H2O + Oxaloacetate (R00351, EC 2.3.3.1). Catalysed by citrate synthase: BKD03_16365.
2. Citrate => Isocitrate. Citrate <=> cis-Aconitate + H2O (R01325, EC 4.2.1.3). Catalysed by aconitate hydratase A / 2-methylisocitrate dehydratase: BKD03_10375. Then: Isocitrate <=> cis-Aconitate + H2O (R01900, EC 4.2.1.3). Catalysed by aconitate hydratase A / 2-methylisocitrate dehydratase: BKD03_10375. Alternatively: Citrate <=> Isocitrate (R01324, EC 4.2.1.3). Catalysed by aconitate hydratase A / 2-methylisocitrate dehydratase: BKD03_10375.
3. Isocitrate => 2-Oxoglutarate. Isocitrate + NADP+ <=> Oxalosuccinate + NADPH + H+ (R01899, EC 1.1.1.42). Catalysed by isocitrate dehydrogenase: BKD03_16130. Then: Oxalosuccinate <=> 2-Oxoglutarate + CO2 (R00268, EC 1.1.1.42). Catalysed by isocitrate dehydrogenase: BKD03_16130. Alternatively: Isocitrate + NADP+ <=> 2-Oxoglutarate + CO2 + NADPH + H+ (R00267, EC 1.1.1.42). Catalysed by isocitrate dehydrogenase: BKD03_16130.
4. 2-Oxoglutarate + Enzyme N6-(lipoyl)lysine => [Dihydrolipoyllysine-residue succinyltransferase] S-succinyldihydrolipoyllysine. 2-Oxoglutarate + Thiamin diphosphate <=> 3-Carboxy-1-hydroxypropyl-ThPP + CO2 (R00621, EC 1.2.4.2). Catalysed by 2-oxoglutarate dehydrogenase E1 component: BKD03_12225. Then: 3-Carboxy-1-hydroxypropyl-ThPP + Enzyme N6-(lipoyl)lysine <=> [Dihydrolipoyllysine-residue succinyltransferase] S-succinyldihydrolipoyllysine + Thiamin diphosphate (R03316, EC 1.2.4.2). Catalysed by 2-oxoglutarate dehydrogenase E1 component: BKD03_12225. Alternatively: 2-Oxoglutarate + Enzyme N6-(lipoyl)lysine <=> [Dihydrolipoyllysine-residue succinyltransferase] S-succinyldihydrolipoyllysine + CO2 (R01700, EC 1.2.4.2). Catalysed by 2-oxoglutarate dehydrogenase E1 component: BKD03_12225.
5. [Dihydrolipoyllysine-residue succinyltransferase] S-succinyldihydrolipoyllysine => Succinyl-CoA + Enzyme N6-(dihydrolipoyl)lysine. Succinyl-CoA + Enzyme N6-(dihydrolipoyl)lysine <=> CoA + [Dihydrolipoyllysine-residue succinyltransferase] S-succinyldihydrolipoyllysine (R02570, EC 2.3.1.61). Catalysed by 2-oxoglutarate dehydrogenase E2 component (dihydrolipoamide succinyltransferase): BKD03_12230.
6. Enzyme N6-(dihydrolipoyl)lysine => Enzyme N6-(lipoyl)lysine. Enzyme N6-(dihydrolipoyl)lysine + NAD+ <=> Enzyme N6-(lipoyl)lysine + NADH + H+ (R07618, EC 1.8.1.4). Catalysed by dihydrolipoyl dehydrogenase: BKD03_03875, BKD03_06270, BKD03_12250.
7. Succinyl-CoA <=> Succinate. ATP + Succinate + CoA <=> ADP + Orthophosphate + Succinyl-CoA (R00405, EC 6.2.1.5). Catalysed by succinyl-CoA synthetase alpha subunit: BKD03_12220; succinyl-CoA synthetase beta subunit: BKD03_12215. Alternatively: Succinyl-CoA + Acetate <=> Acetyl-CoA + Succinate (R10343, EC 2.8.3.18). Catalysed by succinyl-CoA:acetate CoA-transferase: BKD03_17080.
8. Succinate <=> Fumarate. Quinone + Succinate <=> Hydroquinone + Fumarate (R02164, EC 1.3.5.1). Catalysed by succinate dehydrogenase flavoprotein subunit: BKD03_12330; succinate dehydrogenase iron-sulfur subunit: BKD03_12335; succinate dehydrogenase cytochrome b subunit: BKD03_12320; succinate dehydrogenase membrane anchor subunit: BKD03_12325.
9. Fumarate <=> (S)-Malate. (S)-Malate <=> Fumarate + H2O (R01082, EC 4.2.1.2). Catalysed by fumarate hydratase, class I: BKD03_16565; fumarate hydratase, class II: BKD03_05445.
10. (S)-Malate <=> Oxaloacetate. (S)-Malate + NAD+ <=> Oxaloacetate + NADH + H+ (R00342, EC 1.1.1.37). Catalysed by malate dehydrogenase: BKD03_12210.

[Glycolysis, core module involving three-carbon compounds (module M00002, complete in this genome)]
1. Glycerone phosphate <=> D-Glyceraldehyde 3-phosphate. D-Glyceraldehyde 3-phosphate <=> Glycerone phosphate (R01015, EC 5.3.1.1). Catalysed by triosephosphate isomerase (TIM): BKD03_16410.
2. D-Glyceraldehyde 3-phosphate <=> 3-Phospho-D-glyceroyl phosphate. D-Glyceraldehyde 3-phosphate + Orthophosphate + NAD+ <=> 3-Phospho-D-glyceroyl phosphate + NADH + H+ (R01061, EC 1.2.1.12). Catalysed by glyceraldehyde 3-phosphate dehydrogenase (phosphorylating): BKD03_13190.
3. 3-Phospho-D-glyceroyl phosphate <=> 3-Phospho-D-glycerate. ATP + 3-Phospho-D-glycerate <=> ADP + 3-Phospho-D-glyceroyl phosphate (R01512, EC 2.7.2.3). Catalysed by phosphoglycerate kinase: BKD03_13185.
4. 3-Phospho-D-glycerate <=> 2-Phospho-D-glycerate. 2-Phospho-D-glycerate <=> 3-Phospho-D-glycerate (R01518, EC 5.4.2.11). Catalysed by 2,3-bisphosphoglycerate-dependent phosphoglycerate mutase: BKD03_00060, BKD03_05865.
5. 2-Phospho-D-glycerate <=> Phosphoenolpyruvate. 2-Phospho-D-glycerate <=> Phosphoenolpyruvate + H2O (R00658, EC 4.2.1.11). Catalysed by enolase 1/2/3: BKD03_16435.
6. Phosphoenolpyruvate => Pyruvate. ATP + Pyruvate <=> ADP + Phosphoenolpyruvate (R00200, EC 2.7.1.40). Catalysed by pyruvate kinase: BKD03_13095.

[Glyoxylate cycle (module M00012, complete in this genome)]
1. Acetyl-CoA + Oxaloacetate <=> Citrate. Reaction R00351 (BKD03_16365), as in step 1 of module M00009.
2. Citrate => cis-Aconitate. Reaction R01325 (BKD03_10375), as in step 2 of module M00009.
3. cis-Aconitate => Isocitrate. Reaction R01900 (BKD03_10375), as in step 2 of module M00009.
4. Isocitrate => Glyoxylate. Isocitrate <=> Succinate + Glyoxylate (R00479, EC 4.1.3.1). Catalysed by isocitrate/methylisocitrate lyase: BKD03_13730.
5. Acetyl-CoA + Glyoxylate <=> (S)-Malate. (S)-Malate + CoA <=> Acetyl-CoA + H2O + Glyoxylate (R00472, EC 2.3.3.9). Catalysed by malate synthase: BKD03_13550.
6. (S)-Malate <=> Oxaloacetate. Reaction R00342 (BKD03_12210), as in step 10 of module M00009.

[Glycine cleavage system (module M00621, complete in this genome)]
1. Glycine + Lipoylprotein <=> [Protein]-S8-aminomethyldihydrolipoyllysine + CO2 (R03425, EC 1.4.4.2). Catalysed by glycine cleavage system P protein (glycine dehydrogenase): BKD03_04380.
2. [Protein]-S8-aminomethyldihydrolipoyllysine + Tetrahydrofolate <=> Dihydrolipoylprotein + 5,10-Methylenetetrahydrofolate + Ammonia (R04125, EC 2.1.2.10). Catalysed by glycine cleavage system T protein (aminomethyltransferase): BKD03_04390.
3. Dihydrolipoylprotein => Lipoylprotein. Dihydrolipoylprotein + NAD+ <=> Lipoylprotein + NADH + H+ (R03815, EC 1.8.1.4). Catalysed by dihydrolipoyl dehydrogenase: BKD03_03875, BKD03_06270, BKD03_12250.
4. From the substrate of step 2: Glycine + Tetrahydrofolate => Ammonia + 5,10-Methylenetetrahydrofolate. Glycine + Tetrahydrofolate + NAD+ <=> 5,10-Methylenetetrahydrofolate + Ammonia + CO2 + NADH + H+ (R01221, EC 1.4.1.27). Catalysed by glycine cleavage system P protein (glycine dehydrogenase): BKD03_04380; dihydrolipoyl dehydrogenase: BKD03_03875, BKD03_06270, BKD03_12250; glycine cleavage system T protein (aminomethyltransferase): BKD03_04390; glycine cleavage system H protein: BKD03_04385.

[Serine biosynthesis, glycerate-3P => serine (module M00020, complete in this genome)]
1. 3-Phospho-D-glycerate => 3-Phosphonooxypyruvate. 3-Phospho-D-glycerate + NAD+ <=> 3-Phosphonooxypyruvate + NADH + H+ (R01513, EC 1.1.1.95). Catalysed by D-3-phosphoglycerate dehydrogenase / 2-oxoglutarate reductase: BKD03_03020, BKD03_13385.
2. 3-Phosphonooxypyruvate => O-Phospho-L-serine. O-Phospho-L-serine + 2-Oxoglutarate <=> 3-Phosphonooxypyruvate + L-Glutamate (R04173, EC 2.6.1.52). Catalysed by phosphoserine aminotransferase: BKD03_13380.
3. O-Phospho-L-serine => L-Serine. O-Phospho-L-serine + H2O <=> L-Serine + Orthophosphate (R00582, EC 3.1.3.3). Catalysed by phosphoserine phosphatase: BKD03_14985.

[Propanoyl-CoA metabolism, propanoyl-CoA => succinyl-CoA (module M00741, complete in this genome)]
1. Propanoyl-CoA => (S)-Methylmalonyl-CoA. ATP + Propanoyl-CoA + HCO3- <=> ADP + Orthophosphate + (S)-Methylmalonyl-CoA (R01859, EC 6.4.1.3). Catalysed by propionyl-CoA carboxylase alpha subunit: BKD03_16175; propionyl-CoA carboxylase beta subunit: BKD03_16180.
2. (S)-Methylmalonyl-CoA => (R)-Methylmalonyl-CoA. (R)-Methylmalonyl-CoA <=> (S)-Methylmalonyl-CoA (R02765, EC 5.1.99.1). Catalysed by methylmalonyl-CoA/ethylmalonyl-CoA epimerase: BKD03_06860.
3. (R)-Methylmalonyl-CoA <=> Succinyl-CoA (R00833, EC 5.4.99.2). Catalysed by methylmalonyl-CoA mutase: BKD03_16170.

[Cysteine biosynthesis, serine => cysteine (module M00021, complete in this genome)]
1. L-Serine => O-Acetyl-L-serine. L-Serine + Acetyl-CoA <=> O-Acetyl-L-serine + CoA (R00586, EC 2.3.1.30). Catalysed by serine O-acetyltransferase: BKD03_15825.
2. O-Acetyl-L-serine + Hydrogen sulfide => L-Cysteine. O-Acetyl-L-serine + Hydrogen sulfide <=> L-Cysteine + Acetate (R00897, EC 2.5.1.47). Catalysed by cysteine synthase: BKD03_11945, BKD03_17050.

[CAM (Crassulacean acid metabolism), light (module M00169, complete in this genome)]
1. (S)-Malate <=> Pyruvate + CO2. (S)-Malate + NADP+ <=> Pyruvate + CO2 + NADPH + H+ (R00216, EC 1.1.1.40). Catalysed by malate dehydrogenase (oxaloacetate-decarboxylating)(NADP+): BKD03_10120, BKD03_16855.
2. Pyruvate => Phosphoenolpyruvate. ATP + Pyruvate + Orthophosphate <=> AMP + Phosphoenolpyruvate + Diphosphate (R00206, EC 2.7.9.1). Catalysed by pyruvate, orthophosphate dikinase: BKD03_08275.

[Reductive pentose phosphate cycle (Calvin cycle) (module M00165, partly present)]
1. CO2 + D-Ribulose 1,5-bisphosphate => 3-Phospho-D-glycerate. Reaction R00024. No gene is listed for this step.
2. 3-Phospho-D-glycerate <=> 3-Phospho-D-glyceroyl phosphate. Reaction R01512 (BKD03_13185), as in step 3 of module M00002.
3. 3-Phospho-D-glyceroyl phosphate <=> D-Glyceraldehyde 3-phosphate. Reaction R01061 (BKD03_13190), as in step 2 of module M00002.
4. D-Glyceraldehyde 3-phosphate <=> Glycerone phosphate. Reaction R01015 (BKD03_16410), as in step 1 of module M00002.
5. D-Glyceraldehyde 3-phosphate + Glycerone phosphate <=> D-Fructose 1,6-bisphosphate. D-Fructose 1,6-bisphosphate <=> Glycerone phosphate + D-Glyceraldehyde 3-phosphate (R01068, EC 4.1.2.13). Catalysed by fructose-bisphosphate aldolase, class II: BKD03_02215.
6. D-Fructose 1,6-bisphosphate => D-Fructose 6-phosphate. D-Fructose 1,6-bisphosphate + H2O <=> D-Fructose 6-phosphate + Orthophosphate (R00762, EC 3.1.3.11). Catalysed by fructose-1,6-bisphosphatase II / sedoheptulose-1,7-bisphosphatase: BKD03_15775.
7. D-Fructose 6-phosphate + D-Glyceraldehyde 3-phosphate <=> D-Erythrose 4-phosphate + D-Xylulose 5-phosphate. Reaction R01067 (BKD03_13195), as in step 8 of module M00004.
8. D-Erythrose 4-phosphate + Glycerone phosphate => Sedoheptulose 1,7-bisphosphate. Sedoheptulose 1,7-bisphosphate <=> Glycerone phosphate + D-Erythrose 4-phosphate (R01829, EC 4.1.2.13). Catalysed by fructose-bisphosphate aldolase, class II: BKD03_02215.
9. From the product of step 7: D-Erythrose 4-phosphate + D-Fructose 6-phosphate <=> Sedoheptulose 7-phosphate + D-Glyceraldehyde 3-phosphate. Reaction R08575 (BKD03_12825), as in step 7 of module M00004.
10. From the product of step 8: Sedoheptulose 1,7-bisphosphate => Sedoheptulose 7-phosphate. Sedoheptulose 1,7-bisphosphate + H2O <=> Sedoheptulose 7-phosphate + Orthophosphate (R01845, EC 3.1.3.11, 3.1.3.37). Catalysed by fructose-1,6-bisphosphatase II / sedoheptulose-1,7-bisphosphatase: BKD03_15775.
11. Sedoheptulose 7-phosphate + D-Glyceraldehyde 3-phosphate <=> D-Ribose 5-phosphate + D-Xylulose 5-phosphate. Reaction R01641 (BKD03_13195), as in step 6 of module M00004.
12. D-Ribose 5-phosphate <=> D-Ribulose 5-phosphate. Reaction R01056 (BKD03_16815), as in step 5 of module M00004.
13. From the product of step 11: D-Xylulose 5-phosphate <=> D-Ribulose 5-phosphate. Reaction R01529 (BKD03_06705), as in step 4 of module M00004.
14. D-Ribulose 5-phosphate => D-Ribulose 1,5-bisphosphate. Reaction R01523. No gene is listed for this step.

[Semi-phosphorylative Entner-Doudoroff pathway, gluconate => glycerate-3P (module M00308, partly present)]
1. D-Gluconic acid => 2-Dehydro-3-deoxy-D-gluconate. Reaction R01538. No gene is listed for this step.
2. 2-Dehydro-3-deoxy-D-gluconate => 2-Dehydro-3-deoxy-6-phospho-D-gluconate. ATP + 2-Dehydro-3-deoxy-D-gluconate <=> ADP + 2-Dehydro-3-deoxy-6-phospho-D-gluconate (R01541, EC 2.7.1.45). Catalysed by 2-dehydro-3-deoxygluconokinase: BKD03_06660.
3. 2-Dehydro-3-deoxy-6-phospho-D-gluconate <=> D-Glyceraldehyde 3-phosphate + Pyruvate (R05605, EC 4.1.2.14). Catalysed by 2-dehydro-3-deoxyphosphogluconate aldolase / (4S)-4-hydroxy-2-oxoglutarate aldolase: BKD03_01210.
4. D-Glyceraldehyde 3-phosphate <=> 3-Phospho-D-glyceroyl phosphate. Reaction R01061 (BKD03_13190), as in step 2 of module M00002.
5. 3-Phospho-D-glyceroyl phosphate <=> 3-Phospho-D-glycerate. Reaction R01512 (BKD03_13185), as in step 3 of module M00002.

[Further reactions]
* Acetyl-CoA => Malonyl-CoA. ATP + Acetyl-CoA + HCO3- <=> ADP + Orthophosphate + Malonyl-CoA (R00742, EC 6.4.1.2). Catalysed by acetyl-CoA carboxylase, biotin carboxylase subunit: BKD03_06420; acetyl-CoA carboxylase carboxyl transferase subunit alpha: BKD03_11635; acetyl-CoA carboxylase biotin carboxyl carrier protein: BKD03_06415.
* 3-Hydroxypropionyl-CoA => Propenoyl-CoA. 3-Hydroxypropionyl-CoA <=> Propenoyl-CoA + H2O (R03045, EC 4.2.1.17). Catalysed by 3-hydroxyacyl-CoA dehydrogenase / enoyl-CoA hydratase / 3-hydroxybutyryl-CoA epimerase: BKD03_04720.
* 3-Methylfumaryl-CoA => (3S)-Citramalyl-CoA. 3-Methylfumaryl-CoA + H2O <=> (3S)-Citramalyl-CoA (R09282, EC 4.2.1.153). Catalysed by 3-methylfumaryl-CoA hydratase: BKD03_01610.
* Crotonoyl-CoA <=> (S)-3-Hydroxybutanoyl-CoA. (S)-3-Hydroxybutanoyl-CoA <=> Crotonoyl-CoA + H2O (R03026, EC 4.2.1.150, 4.2.1.17). Catalysed by short-chain-enoyl-CoA hydratase: BKD03_11560; 3-hydroxyacyl-CoA dehydrogenase / enoyl-CoA hydratase / 3-hydroxybutyryl-CoA epimerase: BKD03_04720.
* (S)-3-Hydroxybutanoyl-CoA <=> Acetoacetyl-CoA. (S)-3-Hydroxybutanoyl-CoA + NAD+ <=> Acetoacetyl-CoA + NADH + H+ (R01975, EC 1.1.1.35). Catalysed by 3-hydroxyacyl-CoA dehydrogenase / enoyl-CoA hydratase / 3-hydroxybutyryl-CoA epimerase: BKD03_04720.
* Acetoacetyl-CoA <=> Acetyl-CoA. 2 Acetyl-CoA <=> CoA + Acetoacetyl-CoA (R00238, EC 2.3.1.9). Catalysed by acetyl-CoA C-acetyltransferase: BKD03_02995, BKD03_04725.
* (2S)-Ethylmalonyl-CoA <=> (2R)-Ethylmalonyl-CoA (R09979, EC 5.1.99.1). Catalysed by methylmalonyl-CoA/ethylmalonyl-CoA epimerase: BKD03_06860.
* Pyruvate => Oxaloacetate. ATP + Pyruvate + HCO3- <=> ADP + Orthophosphate + Oxaloacetate (R00344, EC 6.4.1.1). Catalysed by pyruvate carboxylase: BKD03_12925.
* alpha-D-Glucose => alpha-D-Glucose 6-phosphate. ATP + alpha-D-Glucose <=> ADP + alpha-D-Glucose 6-phosphate (R01786, EC 2.7.1.2). Catalysed by glucokinase: BKD03_05845.
* Hydrogen peroxide => Oxygen. 2 Hydrogen peroxide <=> Oxygen + 2 H2O (R00009, EC 1.11.1.6). Catalysed by catalase: BKD03_02575.
* Glycine => L-Serine. 5,10-Methylenetetrahydrofolate + Glycine + H2O <=> Tetrahydrofolate + L-Serine (R00945, EC 2.1.2.1). Catalysed by glycine hydroxymethyltransferase: glyA (BKD03_07110).
* D-Glycerate => 2-Phospho-D-glycerate. D-Glycerate + ATP <=> 2-Phospho-D-glycerate + ADP (R08572, EC 2.7.1.165). Catalysed by glycerate 2-kinase: BKD03_09015.
* Acetate <=> Acetyl phosphate. ATP + Acetate <=> ADP + Acetyl phosphate (R00315, EC 2.7.2.1). Catalysed by acetate kinase: BKD03_02710.
* Acetate => Acetyl-CoA. ATP + Acetate + CoA <=> AMP + Diphosphate + Acetyl-CoA (R00235, EC 6.2.1.1). Catalysed by acetyl-CoA synthetase: BKD03_03005, BKD03_12795.
* 10-Formyltetrahydrofolate => 5,10-Methenyltetrahydrofolate. 5,10-Methenyltetrahydrofolate + H2O <=> 10-Formyltetrahydrofolate + H+ (R01655, EC 3.5.4.9). Catalysed by methylenetetrahydrofolate dehydrogenase (NADP+) / methenyltetrahydrofolate cyclohydrolase: BKD03_04655.
* 5,10-Methenyltetrahydrofolate => 5,10-Methylenetetrahydrofolate. 5,10-Methylenetetrahydrofolate + NADP+ <=> 5,10-Methenyltetrahydrofolate + NADPH (R01220, EC 1.5.1.5). Catalysed by methylenetetrahydrofolate dehydrogenase (NADP+) / methenyltetrahydrofolate cyclohydrolase: BKD03_04655.
* 5,10-Methylenetetrahydrofolate => 5-Methyltetrahydrofolate. 5-Methyltetrahydrofolate + NAD+ <=> 5,10-Methylenetetrahydrofolate + NADH + H+ (R07168, EC 1.5.1.54). Catalysed by methylenetetrahydrofolate reductase (NADH): BKD03_14670.
* Propanoyl-CoA => Propenoyl-CoA. Electron-transferring flavoprotein + Propanoyl-CoA <=> Reduced electron-transferring flavoprotein + Propenoyl-CoA (R04432, EC 1.3.8.1). Catalysed by butyryl-CoA dehydrogenase: BKD03_02990.
* 3-Oxopropanoate => Acetyl-CoA. 3-Oxopropanoate + CoA + NAD+ <=> Acetyl-CoA + CO2 + NADH + H+ (R00705, EC 1.2.1.18, 1.2.1.27). Catalysed by malonate-semialdehyde dehydrogenase (acetylating) / methylmalonate-semialdehyde dehydrogenase: BKD03_12700.
* 3-Oxopropanoate => Acetyl-CoA. 3-Oxopropanoate + CoA + NADP+ <=> Acetyl-CoA + CO2 + NADPH + H+ (R00706, EC 1.2.1.18). Catalysed by malonate-semialdehyde dehydrogenase (acetylating) / methylmalonate-semialdehyde dehydrogenase: BKD03_12700.
* Oxaloacetate => Phosphoenolpyruvate. ATP + Oxaloacetate <=> ADP + Phosphoenolpyruvate + CO2 (R00341, EC 4.1.1.49). Catalysed by phosphoenolpyruvate carboxykinase (ATP): BKD03_11340.
* D-Ribose 5-phosphate <=> 5-Phospho-alpha-D-ribose 1-diphosphate. ATP + D-Ribose 5-phosphate <=> AMP + 5-Phospho-alpha-D-ribose 1-diphosphate (R01049, EC 2.7.6.1). Catalysed by ribose-phosphate pyrophosphokinase: BKD03_14140.
* (Z)-But-2-ene-1,2,3-tricarboxylate <=> (2S,3R)-3-Hydroxybutane-1,2,3-tricarboxylate. (2S,3R)-3-Hydroxybutane-1,2,3-tricarboxylate <=> (Z)-But-2-ene-1,2,3-tricarboxylate + H2O (R04425, EC 4.2.1.99). Catalysed by aconitate hydratase A / 2-methylisocitrate dehydratase: BKD03_10375.
* Pyruvate => Acetyl-CoA. Pyruvate + CoA + NAD+ <=> Acetyl-CoA + CO2 + NADH + H+ (R00209, EC 1.2.1.104). Catalysed by pyruvate dehydrogenase E1 component subunit alpha: BKD03_06285; pyruvate dehydrogenase E1 component subunit beta: BKD03_06280; dihydrolipoyl dehydrogenase: BKD03_03875, BKD03_06270, BKD03_12250; pyruvate dehydrogenase E2 component (dihydrolipoyllysine-residue acetyltransferase): BKD03_00940, BKD03_06275.
* Butanoyl-CoA => Crotonoyl-CoA. Butanoyl-CoA + FAD <=> FADH2 + Crotonoyl-CoA (R01175, EC 1.3.8.1). Catalysed by butyryl-CoA dehydrogenase: BKD03_02990.
* (S)-3-Hydroxybutanoyl-CoA <=> Acetoacetyl-CoA. (S)-3-Hydroxybutanoyl-CoA + NADP+ <=> Acetoacetyl-CoA + NADPH + H+ (R01976, EC 1.1.1.157). Catalysed by 3-hydroxybutyryl-CoA dehydrogenase: BKD03_05290, BKD03_11935.
* 2-Oxoglutarate => Succinyl-CoA. 2-Oxoglutarate + CoA + NAD+ <=> Succinyl-CoA + CO2 + NADH + H+ (R08549, EC 1.2.1.105). Catalysed by 2-oxoglutarate dehydrogenase E1 component: BKD03_12225; dihydrolipoyl dehydrogenase: BKD03_03875, BKD03_06270, BKD03_12250; 2-oxoglutarate dehydrogenase E2 component (dihydrolipoamide succinyltransferase): BKD03_12230.
* alpha-D-Glucose 6-phosphate <=> beta-D-Fructose 6-phosphate (R02740, EC 5.3.1.9). Catalysed by glucose-6-phosphate isomerase: BKD03_09350.
* L-Serine => Ammonia + Pyruvate. L-Serine <=> Pyruvate + Ammonia (R00220, EC 4.3.1.17, 4.3.1.19). Catalysed by L-serine dehydratase: BKD03_16235; threonine dehydratase: BKD03_12000, BKD03_17040.
* Formaldehyde => Formate. S-Formylglutathione + H2O <=> Formate + Glutathione (R00527, EC 3.1.2.12). Catalysed by S-formylglutathione hydrolase: BKD03_10210.
* Formaldehyde => Formate. S-(Hydroxymethyl)glutathione + NAD+ <=> S-Formylglutathione + NADH + H+ (R06983, EC 1.1.1.284). Catalysed by S-(hydroxymethyl)glutathione dehydrogenase / alcohol dehydrogenase: BKD03_10195.

[Modules complete in this genome]
* Serine biosynthesis, glycerate-3P => serine (M00020)
* Cysteine biosynthesis, serine => cysteine (M00021)
* Citrate cycle, first carbon oxidation, oxaloacetate => 2-oxoglutarate (M00010)
* Citrate cycle, second carbon oxidation, 2-oxoglutarate => oxaloacetate (M00011)
* Glyoxylate cycle (M00012)
* Glycolysis, core module involving three-carbon compounds (M00002)
* Pentose phosphate pathway (Pentose phosphate cycle) (M00004)
* PRPP biosynthesis, ribose-5P => PRPP (M00005)
* Pentose phosphate pathway, oxidative phase, glucose-6P => ribulose-5P (M00006)
* Pentose phosphate pathway, non-oxidative phase, fructose-6P => ribose-5P (M00007)
* Citrate cycle (TCA cycle, Krebs cycle) (M00009)
* Propanoyl-CoA metabolism, propanoyl-CoA => succinyl-CoA (M00741)
* Glycine cleavage system (M00621)
* Pyruvate oxidation, pyruvate => acetyl-CoA (M00307)
* CAM (Crassulacean acid metabolism), light (M00169)
